One subsystem of SRR9220647.asm1 (Gibbons-Lab/2021_microbiome_course_data), a genome-scale metabolic model of an organism or community that the file does not name: 8 reactions and 14 genes.
The model file names no subsystems; reactions are grouped by the subsystem or pathway that their identifiers have in BiGG, VMH, KEGG or MetaCyc, so a group may be only a fragment of its pathway.

1. Glutaminase, EC 1.4.1.13, 1.4.7.1, 3.5.1.2, 3.5.1.38, 4.3.3.6, 6.3.4.2, 6.3.5.2, 6.3.5.4, 6.3.5.5
   L-Glutamine + H2O → L-Glutamate + Ammonium  (periplasm)
   Genes: k141_26_8

2. UDP N acetylglucosamine diphosphorylase, EC 2.7.7.23
   N-Acetyl-D-glucosamine 1-phosphate + H+ + UTP ⇌ Diphosphate + UDP-N-acetyl-D-galactosamine  (cytosol)
   Genes: k141_168_25

3. Glutamine synthetase, EC 6.3.1.2
   ATP + L-Glutamate + Ammonium → ADP + L-Glutamine + H+ + Phosphate  (cytosol)
   Genes: k141_195_18

4. Glutaminase, EC 1.4.1.13, 1.4.7.1, 3.5.1.2, 3.5.1.38, 4.3.3.6, 6.3.4.2, 6.3.5.2, 6.3.5.4, 6.3.5.5
   L-Glutamine + H2O → L-Glutamate + Ammonium  (cytosol)
   Genes: k141_132_23 or k141_142_13 or k141_26_8 or k141_66_8 or k141_66_9 or k141_80_50 or k141_9_27

5. Glutamate dehydrogenase  NAD, EC 1.4.1.2, 1.4.1.3, 1.4.1.4
   L-Glutamate + H2O + Nicotinamide adenine dinucleotide ⇌ 2-Oxoglutarate + H+ + Nicotinamide adenine dinucleotide - reduced + Ammonium  (cytosol)
   Genes: k141_184_2

6. Glutamate dehydrogenase (NADP), EC 1.4.1.13, 1.4.1.3, 1.4.1.4
   L-Glutamate + H2O + Nicotinamide adenine dinucleotide phosphate ⇌ 2-Oxoglutarate + H+ + Nicotinamide adenine dinucleotide phosphate - reduced + Ammonium  (cytosol)
   Genes: k141_184_2

7. Glutamate synthase  NADH2, EC 1.4.1.14
   2-Oxoglutarate + L-Glutamine + H+ + Nicotinamide adenine dinucleotide - reduced → 2 L-Glutamate + Nicotinamide adenine dinucleotide  (cytosol)
   Genes: k141_197_96 or k141_66_47 or k141_80_50

8. Glutamate synthase (NADPH), EC 1.4.1.13
   2-Oxoglutarate + L-Glutamine + H+ + Nicotinamide adenine dinucleotide phosphate - reduced → 2 L-Glutamate + Nicotinamide adenine dinucleotide phosphate  (cytosol)
   Genes: k141_103_29 or k141_166_16 or k141_197_96 or k141_80_50

Genes: k141_195_18, k141_184_2, k141_132_23, k141_142_13, k141_26_8, k141_66_8, k141_66_9, k141_80_50, k141_9_27, k141_197_96, k141_66_47, k141_103_29, k141_166_16, k141_168_25

Subsystem: Glutamate metabolism